# Triacylglycerol Degradation TG(18:2(9Z,12Z)/22:0/18:1(9Z)) (SMP0013166, PW014030)

Organism: Arabidopsis thaliana
Category: Metabolic

## Description
In higher plants, the primary seed storage reserve is triacylglycerol rather than carbohydrates. Thus, triacylglycerol degradation is an important pathway from which plants obtain energy for growth. First, triacylglycerol lipase, an enzyme localized to the oil body (storage vacuole) membrane, catalyzes the conversion of a triglyceride into a 1,2-diglyceride. Second, the predicted enzyme diglyceride lipase (coloured orange in the image) is theorized to catalyze the conversion of a 1,2-diglyceride iinto a 2-acylglycerol. Third, a 2-acylglycerol is spontaneously converted into a 1-monoglyceride. Fourth, acylhydrolase catalyzes the conversion of a 1-monoglyceride into glycerol. Fifth, glycerol kinase catalyzes the conversion of glycerol into glycerol 3-phosphate. Sixth, glycerol-3-phosphate dehydrogenase (coloured dark green in the image), localized to the mitochondrial inner membrane, catalyzes the conversion of glycerol 3-phosphate into glycerone phosphate.

## Proteins
glycerol kinase (NHO1, Q9M8L4); acylhydrolase (DSEL, O49523); glycerol 3-phosphate transporter (?, Z0Z000); glycerol-3-phosphate dehydrogenase (SDP6, Q9SS48); diglyceride lipase (?, Z0Z000); triacylglycerol lipase (SDP1, Q9LZA6)

## Metabolites
Adenosine diphosphate; Adenosine triphosphate; Behenic acid; DG(18:2(9Z,12Z)/22:0/0:0); Glycerol; Glycerol 3-phosphate; Glycerone phosphate; Hydrogen Ion; Linoleic acid; MG(0:0/22:0/0:0); MG(22:0/0:0/0:0); Oleic acid; TG(18:2(9Z,12Z)/22:0/18:1(9Z)); Water; an electron-transfer quinone; electron-transfer quinol

## Steps
1. Water + TG(18:2(9Z,12Z)/22:0/18:1(9Z)) => DG(18:2(9Z,12Z)/22:0/0:0) + Oleic acid + Hydrogen Ion; catalyst: triacylglycerol lipase (SDP1); EC 3.1.1.3
2. DG(18:2(9Z,12Z)/22:0/0:0) + Water => MG(0:0/22:0/0:0) + Linoleic acid + Hydrogen Ion; catalyst: diglyceride lipase (?); EC 3.1.1.34/3.1.1.79
3. MG(0:0/22:0/0:0) => MG(22:0/0:0/0:0); spontaneous
4. Water + MG(22:0/0:0/0:0) => Glycerol + Hydrogen Ion + Behenic acid; catalyst: acylhydrolase (DSEL); EC 3.1.1.23
5. Glycerol + Adenosine triphosphate <=> Adenosine diphosphate + Hydrogen Ion + Glycerol 3-phosphate; catalyst: glycerol kinase (NHO1); EC 2.7.1.30
6. Transport: Glycerol 3-phosphate [Cytosol] => Glycerol 3-phosphate [Mitochondrial Inner Membrane]; transporter: glycerol 3-phosphate transporter (?)
7. Glycerol 3-phosphate + an electron-transfer quinone => Glycerone phosphate + electron-transfer quinol; catalyst: glycerol-3-phosphate dehydrogenase (SDP6); EC 1.1.5.3

## Linked pathways
diacylglycerol and triacylglycerol biosynthesis via TG(18:2(9Z,12Z)/22:0/18:1(9Z))

## References
PMID 22303259, PMID 21477884, PMID 14756771, PMID 12586344